# Glutathione metabolism - Azoarcus sp. CIB
KEGG pathway azi00480
Organism: Azoarcus sp. CIB (Prokaryotes > Bacteria > Betaproteobacteria > Azoarcus)
Projected from a reference pathway through KEGG orthologs, so not all of it need apply to this organism.
Class: Metabolism > Metabolism of other amino acids

## Glutathione biosynthesis, glutamate => glutathione (module M00118, complete in this genome)
1. L-Glutamate => gamma-L-Glutamyl-L-cysteine. ATP + L-Glutamate + L-Cysteine <=> ADP + Orthophosphate + gamma-L-Glutamyl-L-cysteine (R00894, EC 6.3.2.2). Catalysed by glutamate---cysteine ligase: AzCIB_4370; glutamate---cysteine ligase / carboxylate-amine ligase: AzCIB_3450.
2. gamma-L-Glutamyl-L-cysteine => Glutathione. ATP + gamma-L-Glutamyl-L-cysteine + Glycine <=> ADP + Orthophosphate + Glutathione (R00497, EC 6.3.2.3). Catalysed by glutathione synthase: AzCIB_4369.

## Further reactions
* Glutathione => Glutathione disulfide. Hydrogen peroxide + 2 Glutathione <=> Glutathione disulfide + 2 H2O (R00274, EC 1.11.1.9). Catalysed by glutathione peroxidase: AzCIB_0842, AzCIB_1040.
* Glutathione => Cys-Gly + L-Glutamate. Glutathione + H2O <=> Cys-Gly + L-Glutamate (R00494, EC 3.4.19.13). Catalysed by gamma-glutamyltranspeptidase / glutathione hydrolase: AzCIB_3131.
* Cys-Gly => Glycine + L-Cysteine. Cys-Gly + H2O <=> L-Cysteine + Glycine (R00899, EC 3.4.11.1, 3.4.11.2, 3.4.13.-). Catalysed by leucyl aminopeptidase: AzCIB_1115; aminopeptidase N: AzCIB_3520, AzCIB_2301; dipeptidase D: AzCIB_2018.
* Glutathione + L-Amino acid => (5-L-Glutamyl)-L-amino acid + Cys-Gly. Glutathione + L-Amino acid <=> Cys-Gly + (5-L-Glutamyl)-L-amino acid (R01262, EC 2.3.2.2). Catalysed by gamma-glutamyltranspeptidase / glutathione hydrolase: AzCIB_3131.
* RX + Glutathione => R-S-Glutathione. RX + Glutathione <=> Halide + R-S-Glutathione (R03522, EC 2.5.1.18). Catalysed by glutathione S-transferase: AzCIB_1041, AzCIB_4269, AzCIB_3171, AzCIB_0390; prostaglandin-H2 D-isomerase / glutathione transferase: AzCIB_2108.
* R-S-Glutathione => R-S-Cysteinylglycine + L-Glutamate. R-S-Glutathione + H2O <=> R-S-Cysteinylglycine + L-Glutamate (R03916, EC 2.3.2.2). Catalysed by gamma-glutamyltranspeptidase / glutathione hydrolase: AzCIB_3131.
* R-S-Cysteinylglycine => S-Substituted L-cysteine + Glycine. R-S-Cysteinylglycine + H2O <=> S-Substituted L-cysteine + Glycine (R04951, EC 3.4.11.1, 3.4.11.2, 3.4.13.-). Catalysed by leucyl aminopeptidase: AzCIB_1115; aminopeptidase N: AzCIB_3520, AzCIB_2301; dipeptidase D: AzCIB_2018.
* Glutathione <=> Cys-Gly + 5-Oxoproline (R11861, EC 4.3.2.7). Catalysed by glutathione-specific gamma-glutamylcyclotransferase: AzCIB_3456.
* NADP+ => NADPH. Isocitrate + NADP+ <=> 2-Oxoglutarate + CO2 + NADPH + H+ (R00267, EC 1.1.1.42). Catalysed by isocitrate dehydrogenase: AzCIB_3272, AzCIB_3273.
* NADP+ => NADPH. beta-D-Glucose 6-phosphate + NADP+ <=> D-Glucono-1,5-lactone 6-phosphate + NADPH + H+ (R02736, EC 1.1.1.363, 1.1.1.49). Catalysed by glucose-6-phosphate 1-dehydrogenase: AzCIB_1264.
* Putrescine => Spermidine. S-Adenosylmethioninamine + Putrescine <=> 5'-Methylthioadenosine + Spermidine (R01920, EC 2.5.1.16). Catalysed by spermidine synthase: AzCIB_3319, AzCIB_4729, AzCIB_2152.
* Cadaverine => Aminopropylcadaverine. S-Adenosylmethioninamine + Cadaverine <=> 5'-Methylthioadenosine + Aminopropylcadaverine (R08359, EC 2.5.1.16). Catalysed by spermidine synthase: AzCIB_3319, AzCIB_4729, AzCIB_2152.

## Modules complete in this genome
* Glutathione biosynthesis, glutamate => glutathione (M00118)
